One subsystem of draft (petemeng/metagenomics-best-practices), a genome-scale metabolic model of an organism or community that the file does not name: 4 reactions and 6 genes.
The model file names no subsystems; reactions are grouped by the subsystem or pathway that their identifiers have in BiGG, VMH, KEGG or MetaCyc, so a group may be only a fragment of its pathway.

reaction | equation | compartment | EC | gene rule | PMID
Acetyl CoA C acyltransferase  decanoyl CoA | Acetyl-CoA + Decanoyl CoA <=> 3-Oxododecanoyl-CoA + CoA | cytosol | 2.3.1.16 | - | -
Acyl CoA dehydrogenase  decanoyl CoA | Decanoyl CoA + NAD+ <=> Trans-Dec-2-enoyl-CoA + H+ + NADH | cytosol | 1.3.99.3 | SGB_016__k141_13267_25 | -
Acyl-CoA dehydrogenase (hexadecanoyl-CoA) | NAD+ + Palmitoyl-CoA (n-C16:0CoA) <=> H+ + Trans-Hexadec-2-enoyl-CoA + NADH | cytosol | - | SGB_016__k141_13267_25 | -
B-ketoacyl synthetase (n-C14:0) | Acetyl-CoA + 17 H+ + 6 Malonyl CoA + 12 NADPH => 6 CO2 + 7 CoA + 5 H2O + 12 NADP+ + Tetradecanoate (n-C14:0) | cytosol | 2.3.1.41 | (SGB_016__k141_13268_10 and SGB_016__k141_13268_11 and SGB_016__k141_13268_7 and SGB_016__k141_13268_9) or (SGB_016__k141_13268_10 and SGB_016__k141_13268_7 and SGB_016__k141_13268_9 and SGB_016__k141_27877_59) | -

Genes: SGB_016__k141_13267_25, SGB_016__k141_13268_10, SGB_016__k141_13268_11, SGB_016__k141_13268_7, SGB_016__k141_13268_9, SGB_016__k141_27877_59

Subsystem: Lipids